De Novo Triacylglycerol Biosynthesis TG(16:0/16:0/18:1(11Z)) (SMP0065125, PW066135)

Organism: Mus musculus
Category: Metabolic

Description
A triglyceride (TG, triacylglycerol, TAG, or triacylglyceride) is an ester derived from glycerol and three fatty acids. Triglycerides are the main constituents of body fat in humans and other animals, as well as vegetable fat. They are also present in the blood to enable the bidirectional transference of adipose fat and blood glucose from the liver, and are a major component of human skin oils (Wikipedia). De novo biosynthesis of triglycerides is also known as the phosphatidic acid pathway, and it is mainly associated with the liver and adipose tissue. All membrane-localized enzymes are coloured dark green in the image. First, dihydroxyacetone phosphate (or glycerone phosphate) from glycolysis is used by the cytosolic enzyme glycerol-3-phosphate dehydrogenase [NAD(+)] to synthesize sn-glycerol 3-phosphate. Second, the mitochondrial outer membrane enzyme glycerol-3-phosphate acyltransferase esterifies an acyl-group to the sn-1 position of sn-glycerol 3-phosphate to form 1-acyl-sn-glycerol 3-phosphate (lysophosphatidic acid or LPA). The next three steps are localized to the endoplasmic reticulum membrane. The enzyme 1-acyl-sn-glycerol-3-phosphate acyltransferase converts LPA into phosphatidic acid (1,2-diacyl-sn-glycerol 3-phosphate) by esterifying an acyl-group to the sn-2 position of the glycerol backbone. Next, magnesium-dependent phosphatidate phosphatase catalyzes the conversion of phosphatidic acid into diacylglycerol. Last, the enzyme diacylglycerol O-acyltransferase synthesizes triacylglycerol from diacylglycerol and a fatty acyl-CoA.

Proteins
Diacylglycerol O-acyltransferase 1 (Dgat1, Q9Z2A7); Glycerol-3-phosphate acyltransferase 1, mitochondrial (Gpam, Q61586); Phosphatidate phosphatase LPIN1 (Lpin1, Q91ZP3); 1-acyl-sn-glycerol-3-phosphate acyltransferase beta (Agpat2, Q8K3K7); Glycerol-3-phosphate dehydrogenase [NAD(+)], cytoplasmic (Gpd1, P13707)

Metabolites
Coenzyme A; DG(16:0/16:0/0:0); Dihydroxyacetone phosphate; Glycerol 3-phosphate; Hydrogen Ion; LPA(16:0/0:0); NAD; NADH; PA(16:0/16:0); Palmityl-CoA; Phosphate; TG(16:0/16:0/18:1(11Z))[iso3]; Water; cis-Vaccenoyl-CoA

Reactions
1. NADH + Dihydroxyacetone phosphate + Hydrogen Ion => NAD + Glycerol 3-phosphate; catalysed by Glycerol-3-phosphate dehydrogenase [NAD(+)], cytoplasmic (Gpd1)
2. Palmityl-CoA + Glycerol 3-phosphate => Coenzyme A + LPA(16:0/0:0); catalysed by Glycerol-3-phosphate acyltransferase 1, mitochondrial (Gpam)
3. Transport: LPA(16:0/0:0) [Mitochondrial Outer Membrane] => LPA(16:0/0:0) [Endoplasmic Reticulum Membrane]
4. Palmityl-CoA + LPA(16:0/0:0) => Coenzyme A + PA(16:0/16:0); catalysed by 1-acyl-sn-glycerol-3-phosphate acyltransferase beta (Agpat2)
5. Water + PA(16:0/16:0) => DG(16:0/16:0/0:0) + Phosphate; catalysed by Phosphatidate phosphatase LPIN1 (Lpin1)
6. DG(16:0/16:0/0:0) + cis-Vaccenoyl-CoA => TG(16:0/16:0/18:1(11Z))[iso3] + Coenzyme A; catalysed by Diacylglycerol O-acyltransferase 1 (Dgat1)

Linked pathways
Glycolysis via Dihydroxyacetone phosphate